# Metabolic pathways - Francisella tularensis subsp. tularensis WY96-3418 (part 1 of 5)
KEGG pathway ftw01100
Organism: Francisella tularensis subsp. tularensis WY96-3418 (Prokaryotes > Bacteria > other Gammaproteobacteria > Francisella)
Genes are placed on KEGG's reference pathway by orthology. The organism may not use every step.
Class: Pathway map

## Fatty acid biosynthesis, elongation (module M00083, complete in this genome)
1. Acetyl-[acyl-carrier protein] + Malonyl-[acyl-carrier protein] <=> Acetoacetyl-[acp]. Acetyl-[acyl-carrier protein] + Malonyl-[acyl-carrier protein] <=> Acetoacetyl-[acp] + CO2 + Acyl-carrier protein (R04355, EC 2.3.1.179). Catalysed by 3-oxoacyl-[acyl-carrier-protein] synthase II: fabF (FTW_0514).
2. Acetoacetyl-[acp] <=> (3R)-3-Hydroxybutanoyl-[acyl-carrier protein]. (3R)-3-Hydroxybutanoyl-[acyl-carrier protein] + NADP+ <=> Acetoacetyl-[acp] + NADPH + H+ (R04533, EC 1.1.1.100). Catalysed by 3-oxoacyl-[acyl-carrier protein] reductase: fabG (FTW_0516).
3. (3R)-3-Hydroxybutanoyl-[acyl-carrier protein] <=> But-2-enoyl-[acyl-carrier protein]. (3R)-3-Hydroxybutanoyl-[acyl-carrier protein] <=> But-2-enoyl-[acyl-carrier protein] + H2O (R04428, EC 4.2.1.59). Catalysed by 3-hydroxyacyl-[acyl-carrier-protein] dehydratase: fabZ (FTW_0356).
4. But-2-enoyl-[acyl-carrier protein] <=> Butyryl-[acp]. Butyryl-[acp] + NAD+ <=> But-2-enoyl-[acyl-carrier protein] + NADH + H+ (R04429, EC 1.3.1.9). Catalysed by enoyl-[acyl-carrier protein] reductase I: fabI (FTW_0579). Alternatively: Butyryl-[acp] + NADP+ <=> But-2-enoyl-[acyl-carrier protein] + NADPH + H+ (R04430, EC 1.3.1.10). Catalysed by enoyl-[acyl-carrier protein] reductase I: fabI.
5. Butyryl-[acp] + Malonyl-[acyl-carrier protein] <=> 3-Oxohexanoyl-[acp]. Butyryl-[acp] + Malonyl-[acyl-carrier protein] <=> 3-Oxohexanoyl-[acp] + CO2 + Acyl-carrier protein (R04952, EC 2.3.1.179). Catalysed by 3-oxoacyl-[acyl-carrier-protein] synthase II: fabF.
6. 3-Oxohexanoyl-[acp] <=> (3R)-3-Hydroxyhexanoyl-[acyl-carrier protein]. (3R)-3-Hydroxyhexanoyl-[acyl-carrier protein] + NADP+ <=> 3-Oxohexanoyl-[acp] + NADPH + H+ (R04953, EC 1.1.1.100). Catalysed by 3-oxoacyl-[acyl-carrier protein] reductase: fabG.
7. (3R)-3-Hydroxyhexanoyl-[acyl-carrier protein] <=> trans-Hex-2-enoyl-[acp]. (3R)-3-Hydroxyhexanoyl-[acyl-carrier protein] <=> trans-Hex-2-enoyl-[acp] + H2O (R04954, EC 4.2.1.59). Catalysed by 3-hydroxyacyl-[acyl-carrier-protein] dehydratase: fabZ.
8. trans-Hex-2-enoyl-[acp] <=> Hexanoyl-[acp]. Hexanoyl-[acp] + NAD+ <=> trans-Hex-2-enoyl-[acp] + NADH + H+ (R04955, EC 1.3.1.9). Catalysed by enoyl-[acyl-carrier protein] reductase I: fabI. Alternatively: Hexanoyl-[acp] + NADP+ <=> trans-Hex-2-enoyl-[acp] + NADPH + H+ (R04956, EC 1.3.1.10). Catalysed by enoyl-[acyl-carrier protein] reductase I: fabI.
9. Hexanoyl-[acp] + Malonyl-[acyl-carrier protein] <=> 3-Oxooctanoyl-[acp]. Hexanoyl-[acp] + Malonyl-[acyl-carrier protein] <=> 3-Oxooctanoyl-[acp] + CO2 + Acyl-carrier protein (R04957, EC 2.3.1.179). Catalysed by 3-oxoacyl-[acyl-carrier-protein] synthase II: fabF.
10. 3-Oxooctanoyl-[acp] <=> (3R)-3-Hydroxyoctanoyl-[acyl-carrier protein]. (3R)-3-Hydroxyoctanoyl-[acyl-carrier protein] + NADP+ <=> 3-Oxooctanoyl-[acp] + NADPH + H+ (R04536, EC 1.1.1.100). Catalysed by 3-oxoacyl-[acyl-carrier protein] reductase: fabG.
11. (3R)-3-Hydroxyoctanoyl-[acyl-carrier protein] <=> trans-Oct-2-enoyl-[acp]. (3R)-3-Hydroxyoctanoyl-[acyl-carrier protein] <=> trans-Oct-2-enoyl-[acp] + H2O (R04537, EC 4.2.1.59). Catalysed by 3-hydroxyacyl-[acyl-carrier-protein] dehydratase: fabZ.
12. trans-Oct-2-enoyl-[acp] <=> Octanoyl-[acp]. Octanoyl-[acp] + NAD+ <=> trans-Oct-2-enoyl-[acp] + NADH + H+ (R04958, EC 1.3.1.9). Catalysed by enoyl-[acyl-carrier protein] reductase I: fabI. Alternatively: Octanoyl-[acp] + NADP+ <=> trans-Oct-2-enoyl-[acp] + NADPH + H+ (R04959, EC 1.3.1.10). Catalysed by enoyl-[acyl-carrier protein] reductase I: fabI.
13. Octanoyl-[acp] + Malonyl-[acyl-carrier protein] <=> 3-Oxodecanoyl-[acp]. Octanoyl-[acp] + Malonyl-[acyl-carrier protein] <=> 3-Oxodecanoyl-[acp] + CO2 + Acyl-carrier protein (R04960, EC 2.3.1.179). Catalysed by 3-oxoacyl-[acyl-carrier-protein] synthase II: fabF.
14. 3-Oxodecanoyl-[acp] <=> (3R)-3-Hydroxydecanoyl-[acyl-carrier protein]. (3R)-3-Hydroxydecanoyl-[acyl-carrier protein] + NADP+ <=> 3-Oxodecanoyl-[acp] + NADPH (R04534, EC 1.1.1.100). Catalysed by 3-oxoacyl-[acyl-carrier protein] reductase: fabG.
15. (3R)-3-Hydroxydecanoyl-[acyl-carrier protein] <=> trans-Dec-2-enoyl-[acp]. (3R)-3-Hydroxydecanoyl-[acyl-carrier protein] <=> trans-Dec-2-enoyl-[acp] + H2O (R04535, EC 4.2.1.59). Catalysed by 3-hydroxyacyl-[acyl-carrier-protein] dehydratase: fabZ.
16. trans-Dec-2-enoyl-[acp] <=> Decanoyl-[acp]. Decanoyl-[acp] + NAD+ <=> trans-Dec-2-enoyl-[acp] + NADH + H+ (R04961, EC 1.3.1.9). Catalysed by enoyl-[acyl-carrier protein] reductase I: fabI. Alternatively: Decanoyl-[acp] + NADP+ <=> trans-Dec-2-enoyl-[acp] + NADPH + H+ (R04962, EC 1.3.1.10). Catalysed by enoyl-[acyl-carrier protein] reductase I: fabI.
17. Decanoyl-[acp] + Malonyl-[acyl-carrier protein] <=> 3-Oxododecanoyl-[acp]. Decanoyl-[acp] + Malonyl-[acyl-carrier protein] <=> 3-Oxododecanoyl-[acp] + CO2 + Acyl-carrier protein (R04963, EC 2.3.1.179). Catalysed by 3-oxoacyl-[acyl-carrier-protein] synthase II: fabF.
18. 3-Oxododecanoyl-[acp] <=> (3R)-3-Hydroxydodecanoyl-[acyl-carrier protein]. (3R)-3-Hydroxydodecanoyl-[acyl-carrier protein] + NADP+ <=> 3-Oxododecanoyl-[acp] + NADPH + H+ (R04964, EC 1.1.1.100). Catalysed by 3-oxoacyl-[acyl-carrier protein] reductase: fabG.
19. (3R)-3-Hydroxydodecanoyl-[acyl-carrier protein] <=> trans-Dodec-2-enoyl-[acp]. (3R)-3-Hydroxydodecanoyl-[acyl-carrier protein] <=> trans-Dodec-2-enoyl-[acp] + H2O (R04965, EC 4.2.1.59). Catalysed by 3-hydroxyacyl-[acyl-carrier-protein] dehydratase: fabZ.
20. trans-Dodec-2-enoyl-[acp] <=> Dodecanoyl-[acyl-carrier protein]. Dodecanoyl-[acyl-carrier protein] + NAD+ <=> trans-Dodec-2-enoyl-[acp] + NADH + H+ (R04724, EC 1.3.1.9). Catalysed by enoyl-[acyl-carrier protein] reductase I: fabI. Alternatively: Dodecanoyl-[acyl-carrier protein] + NADP+ <=> trans-Dodec-2-enoyl-[acp] + NADPH + H+ (R04725, EC 1.3.1.10). Catalysed by enoyl-[acyl-carrier protein] reductase I: fabI.
21. Dodecanoyl-[acyl-carrier protein] + Malonyl-[acyl-carrier protein] <=> 3-Oxotetradecanoyl-[acp]. Dodecanoyl-[acyl-carrier protein] + Malonyl-[acyl-carrier protein] <=> 3-Oxotetradecanoyl-[acp] + CO2 + Acyl-carrier protein (R04726, EC 2.3.1.179). Catalysed by 3-oxoacyl-[acyl-carrier-protein] synthase II: fabF.
22. 3-Oxotetradecanoyl-[acp] <=> (3R)-3-Hydroxytetradecanoyl-[acyl-carrier protein]. (3R)-3-Hydroxytetradecanoyl-[acyl-carrier protein] + NADP+ <=> 3-Oxotetradecanoyl-[acp] + NADPH + H+ (R04566, EC 1.1.1.100). Catalysed by 3-oxoacyl-[acyl-carrier protein] reductase: fabG.
23. (3R)-3-Hydroxytetradecanoyl-[acyl-carrier protein] <=> trans-Tetradec-2-enoyl-[acp]. (3R)-3-Hydroxytetradecanoyl-[acyl-carrier protein] <=> trans-Tetradec-2-enoyl-[acp] + H2O (R04568, EC 4.2.1.59). Catalysed by 3-hydroxyacyl-[acyl-carrier-protein] dehydratase: fabZ.
24. trans-Tetradec-2-enoyl-[acp] <=> Tetradecanoyl-[acp]. Tetradecanoyl-[acp] + NAD+ <=> trans-Tetradec-2-enoyl-[acp] + NADH + H+ (R04966, EC 1.3.1.9). Catalysed by enoyl-[acyl-carrier protein] reductase I: fabI. Alternatively: Tetradecanoyl-[acp] + NADP+ <=> trans-Tetradec-2-enoyl-[acp] + NADPH + H+ (R04967, EC 1.3.1.10). Catalysed by enoyl-[acyl-carrier protein] reductase I: fabI.
25. Tetradecanoyl-[acp] + Malonyl-[acyl-carrier protein] <=> 3-Oxohexadecanoyl-[acp]. Tetradecanoyl-[acp] + Malonyl-[acyl-carrier protein] <=> 3-Oxohexadecanoyl-[acp] + CO2 + Acyl-carrier protein (R04968, EC 2.3.1.179). Catalysed by 3-oxoacyl-[acyl-carrier-protein] synthase II: fabF.
26. 3-Oxohexadecanoyl-[acp] <=> (3R)-3-Hydroxypalmitoyl-[acyl-carrier protein]. (3R)-3-Hydroxypalmitoyl-[acyl-carrier protein] + NADP+ <=> 3-Oxohexadecanoyl-[acp] + NADPH + H+ (R04543, EC 1.1.1.100). Catalysed by 3-oxoacyl-[acyl-carrier protein] reductase: fabG.
27. (3R)-3-Hydroxypalmitoyl-[acyl-carrier protein] <=> trans-Hexadec-2-enoyl-[acp]. (3R)-3-Hydroxypalmitoyl-[acyl-carrier protein] <=> trans-Hexadec-2-enoyl-[acp] + H2O (R04544, EC 4.2.1.59). Catalysed by 3-hydroxyacyl-[acyl-carrier-protein] dehydratase: fabZ.
28. trans-Hexadec-2-enoyl-[acp] <=> Hexadecanoyl-[acp]. Hexadecanoyl-[acp] + NAD+ <=> trans-Hexadec-2-enoyl-[acp] + NADH + H+ (R04969, EC 1.3.1.9). Catalysed by enoyl-[acyl-carrier protein] reductase I: fabI. Alternatively: Hexadecanoyl-[acp] + NADP+ <=> trans-Hexadec-2-enoyl-[acp] + NADPH + H+ (R04970, EC 1.3.1.10). Catalysed by enoyl-[acyl-carrier protein] reductase I: fabI.

## De novo purine biosynthesis, PRPP + glutamine => IMP (module M00048, complete in this genome)
1. 5-Phospho-alpha-D-ribose 1-diphosphate + L-Glutamine <=> 5-Phosphoribosylamine. 5-Phosphoribosylamine + Diphosphate + L-Glutamate <=> L-Glutamine + 5-Phospho-alpha-D-ribose 1-diphosphate + H2O (R01072, EC 2.4.2.14). Catalysed by amidophosphoribosyltransferase: purF (FTW_0077).
2. 5-Phosphoribosylamine <=> 5'-Phosphoribosylglycinamide. ATP + 5-Phosphoribosylamine + Glycine <=> ADP + Orthophosphate + 5'-Phosphoribosylglycinamide (R04144, EC 6.3.4.13). Catalysed by fusion protein PurCD: purCD (FTW_1285).
3. 5'-Phosphoribosylglycinamide <=> 5'-Phosphoribosyl-N-formylglycinamide. 10-Formyltetrahydrofolate + 5'-Phosphoribosylglycinamide <=> Tetrahydrofolate + 5'-Phosphoribosyl-N-formylglycinamide (R04325, EC 2.1.2.2). Catalysed by phosphoribosylglycinamide formyltransferase 1: purN (FTW_1284). Alternatively: Formate + ATP + 5'-Phosphoribosylglycinamide <=> ADP + Orthophosphate + 5'-Phosphoribosyl-N-formylglycinamide (R06974, EC 6.3.1.21). Catalysed by phosphoribosylglycinamide formyltransferase 2: purT (FTW_0020).
4. 5'-Phosphoribosyl-N-formylglycinamide <=> 2-(Formamido)-N1-(5'-phosphoribosyl)acetamidine. ATP + 5'-Phosphoribosyl-N-formylglycinamide + L-Glutamine + H2O <=> ADP + Orthophosphate + 2-(Formamido)-N1-(5'-phosphoribosyl)acetamidine + L-Glutamate (R04463, EC 6.3.5.3). Catalysed by phosphoribosylformylglycinamidine synthase: purL (FTW_0078).
5. 2-(Formamido)-N1-(5'-phosphoribosyl)acetamidine <=> Aminoimidazole ribotide. ATP + 2-(Formamido)-N1-(5'-phosphoribosyl)acetamidine <=> ADP + Orthophosphate + Aminoimidazole ribotide (R04208, EC 6.3.3.1). Catalysed by phosphoribosylformylglycinamidine cyclo-ligase: purM (FTW_1286).
6. Aminoimidazole ribotide <=> 5-Carboxyamino-1-(5-phospho-D-ribosyl)imidazole. ATP + Aminoimidazole ribotide + HCO3- <=> ADP + Orthophosphate + 5-Carboxyamino-1-(5-phospho-D-ribosyl)imidazole (R07404, EC 6.3.4.18). Catalysed by 5-(carboxyamino)imidazole ribonucleotide synthase: purK (FTW_1282).
7. 5-Carboxyamino-1-(5-phospho-D-ribosyl)imidazole <=> 1-(5-Phospho-D-ribosyl)-5-amino-4-imidazolecarboxylate (R07405, EC 5.4.99.18). Catalysed by 5-(carboxyamino)imidazole ribonucleotide mutase: purE (FTW_1283).
8. 1-(5-Phospho-D-ribosyl)-5-amino-4-imidazolecarboxylate <=> 1-(5'-Phosphoribosyl)-5-amino-4-(N-succinocarboxamide)-imidazole. ATP + 1-(5-Phospho-D-ribosyl)-5-amino-4-imidazolecarboxylate + L-Aspartate <=> ADP + Orthophosphate + 1-(5'-Phosphoribosyl)-5-amino-4-(N-succinocarboxamide)-imidazole (R04591, EC 6.3.2.6). Catalysed by fusion protein PurCD: purCD.
9. 1-(5'-Phosphoribosyl)-5-amino-4-(N-succinocarboxamide)-imidazole <=> 1-(5'-Phosphoribosyl)-5-amino-4-imidazolecarboxamide. 1-(5'-Phosphoribosyl)-5-amino-4-(N-succinocarboxamide)-imidazole <=> Fumarate + 1-(5'-Phosphoribosyl)-5-amino-4-imidazolecarboxamide (R04559, EC 4.3.2.2). Catalysed by adenylosuccinate lyase: purB (FTW_0089).
10. 1-(5'-Phosphoribosyl)-5-amino-4-imidazolecarboxamide <=> 1-(5'-Phosphoribosyl)-5-formamido-4-imidazolecarboxamide. 10-Formyltetrahydrofolate + 1-(5'-Phosphoribosyl)-5-amino-4-imidazolecarboxamide <=> Tetrahydrofolate + 1-(5'-Phosphoribosyl)-5-formamido-4-imidazolecarboxamide (R04560, EC 2.1.2.3). Catalysed by phosphoribosylaminoimidazolecarboxamide formyltransferase / IMP cyclohydrolase: purH (FTW_1885).
11. 1-(5'-Phosphoribosyl)-5-formamido-4-imidazolecarboxamide <=> IMP. IMP + H2O <=> 1-(5'-Phosphoribosyl)-5-formamido-4-imidazolecarboxamide (R01127, EC 3.5.4.10). Catalysed by phosphoribosylaminoimidazolecarboxamide formyltransferase / IMP cyclohydrolase: purH.

## Citrate cycle (TCA cycle, Krebs cycle) (module M00009, complete in this genome)
1. Acetyl-CoA + Oxaloacetate <=> Citrate. Citrate + CoA <=> Acetyl-CoA + H2O + Oxaloacetate (R00351, EC 2.3.3.1). Catalysed by citrate synthase: gltA (FTW_0147).
2. Citrate <=> Isocitrate. Citrate <=> cis-Aconitate + H2O (R01325, EC 4.2.1.3). Catalysed by aconitate hydratase: acnA (FTW_0164). Then: Isocitrate <=> cis-Aconitate + H2O (R01900, EC 4.2.1.3). Catalysed by aconitate hydratase: acnA. Alternatively: Citrate <=> Isocitrate (R01324, EC 4.2.1.3). Catalysed by aconitate hydratase: acnA.
3. Isocitrate <=> 2-Oxoglutarate. Isocitrate + NADP+ <=> Oxalosuccinate + NADPH + H+ (R01899, EC 1.1.1.42). Catalysed by isocitrate dehydrogenase: icd (FTW_0405). Then: Oxalosuccinate <=> 2-Oxoglutarate + CO2 (R00268, EC 1.1.1.42). Catalysed by isocitrate dehydrogenase: icd. Alternatively: Isocitrate + NADP+ <=> 2-Oxoglutarate + CO2 + NADPH + H+ (R00267, EC 1.1.1.42). Catalysed by isocitrate dehydrogenase: icd.
4. 2-Oxoglutarate + Enzyme N6-(lipoyl)lysine => [Dihydrolipoyllysine-residue succinyltransferase] S-succinyldihydrolipoyllysine. 2-Oxoglutarate + Thiamin diphosphate <=> 3-Carboxy-1-hydroxypropyl-ThPP + CO2 (R00621, EC 1.2.4.2). Catalysed by 2-oxoglutarate dehydrogenase E1 component: sucA1 (FTW_0152). Then: 3-Carboxy-1-hydroxypropyl-ThPP + Enzyme N6-(lipoyl)lysine <=> [Dihydrolipoyllysine-residue succinyltransferase] S-succinyldihydrolipoyllysine + Thiamin diphosphate (R03316, EC 1.2.4.2). Catalysed by 2-oxoglutarate dehydrogenase E1 component: sucA1. Alternatively: 2-Oxoglutarate + Enzyme N6-(lipoyl)lysine <=> [Dihydrolipoyllysine-residue succinyltransferase] S-succinyldihydrolipoyllysine + CO2 (R01700, EC 1.2.4.2). Catalysed by 2-oxoglutarate dehydrogenase E1 component: sucA1.
5. [Dihydrolipoyllysine-residue succinyltransferase] S-succinyldihydrolipoyllysine => Succinyl-CoA + Enzyme N6-(dihydrolipoyl)lysine. Succinyl-CoA + Enzyme N6-(dihydrolipoyl)lysine <=> CoA + [Dihydrolipoyllysine-residue succinyltransferase] S-succinyldihydrolipoyllysine (R02570, EC 2.3.1.61). Catalysed by 2-oxoglutarate dehydrogenase E2 component (dihydrolipoamide succinyltransferase): sucB (FTW_0153).
6. Enzyme N6-(dihydrolipoyl)lysine <=> Enzyme N6-(lipoyl)lysine. Enzyme N6-(dihydrolipoyl)lysine + NAD+ <=> Enzyme N6-(lipoyl)lysine + NADH + H+ (R07618, EC 1.8.1.4). Catalysed by dihydrolipoyl dehydrogenase: lpdA (FTW_0810).
7. Succinyl-CoA <=> Succinate. ATP + Succinate + CoA <=> ADP + Orthophosphate + Succinyl-CoA (R00405, EC 6.2.1.5). Catalysed by succinyl-CoA synthetase alpha subunit: sucA2 (FTW_1562); succinyl-CoA synthetase beta subunit: sucC (FTW_1561).
8. Succinate <=> Fumarate. Quinone + Succinate <=> Hydroquinone + Fumarate (R02164, EC 1.3.5.1). Catalysed by succinate dehydrogenase flavoprotein subunit: sdhA (FTW_0150); succinate dehydrogenase iron-sulfur subunit: sdhB (FTW_0151); succinate dehydrogenase cytochrome b subunit: sdhC (FTW_0148); succinate dehydrogenase membrane anchor subunit: sdhD (FTW_0149).
9. Fumarate <=> (S)-Malate. (S)-Malate <=> Fumarate + H2O (R01082, EC 4.2.1.2). Catalysed by fumarate hydratase, class I: fumA (FTW_0335); fumarate hydratase, class II: fumC (FTW_1779).
10. (S)-Malate <=> Oxaloacetate. (S)-Malate + NAD+ <=> Oxaloacetate + NADH + H+ (R00342, EC 1.1.1.37). Catalysed by malate dehydrogenase: mdh (FTW_1007).

## Pimeloyl-ACP biosynthesis, BioC-BioH pathway, malonyl-ACP => pimeloyl-ACP (module M00572, complete in this genome)
1. Malonyl-[acyl-carrier protein] <=> Malonyl-[acp] methyl ester. S-Adenosyl-L-methionine + Malonyl-[acyl-carrier protein] <=> S-Adenosyl-L-homocysteine + Malonyl-[acp] methyl ester (R09543, EC 2.1.1.197). Catalysed by malonyl-CoA O-methyltransferase: FTW_0829.
2. Malonyl-[acp] methyl ester <=> 3-Ketoglutaryl-[acp] methyl ester. Malonyl-[acp] methyl ester + Malonyl-[acyl-carrier protein] <=> 3-Ketoglutaryl-[acp] methyl ester + CO2 + Acyl-carrier protein (R10115, EC 2.3.1.179). Catalysed by 3-oxoacyl-[acyl-carrier-protein] synthase II: fabF.
3. 3-Ketoglutaryl-[acp] methyl ester <=> 3-Hydroxyglutaryl-[acp] methyl ester. 3-Ketoglutaryl-[acp] methyl ester + NADPH + H+ <=> 3-Hydroxyglutaryl-[acp] methyl ester + NADP+ (R10116, EC 1.1.1.100). Catalysed by 3-oxoacyl-[acyl-carrier protein] reductase: fabG.
4. 3-Hydroxyglutaryl-[acp] methyl ester <=> Enoylglutaryl-[acp] methyl ester. 3-Hydroxyglutaryl-[acp] methyl ester <=> Enoylglutaryl-[acp] methyl ester + H2O (R10117, EC 4.2.1.59). Catalysed by 3-hydroxyacyl-[acyl-carrier-protein] dehydratase: fabZ.
5. Enoylglutaryl-[acp] methyl ester <=> Glutaryl-[acp] methyl ester. Enoylglutaryl-[acp] methyl ester + NADPH + H+ <=> Glutaryl-[acp] methyl ester + NADP+ (R10118, EC 1.3.1.10). Catalysed by enoyl-[acyl-carrier protein] reductase I: fabI.
6. Glutaryl-[acp] methyl ester <=> 3-Ketopimeloyl-[acp] methyl ester. Glutaryl-[acp] methyl ester + Malonyl-[acyl-carrier protein] <=> 3-Ketopimeloyl-[acp] methyl ester + CO2 + Acyl-carrier protein (R10119, EC 2.3.1.179). Catalysed by 3-oxoacyl-[acyl-carrier-protein] synthase II: fabF.
7. 3-Ketopimeloyl-[acp] methyl ester <=> 3-Hydroxypimeloyl-[acp] methyl ester. 3-Ketopimeloyl-[acp] methyl ester + NADPH + H+ <=> 3-Hydroxypimeloyl-[acp] methyl ester + NADP+ (R10120, EC 1.1.1.100). Catalysed by 3-oxoacyl-[acyl-carrier protein] reductase: fabG.
8. 3-Hydroxypimeloyl-[acp] methyl ester <=> Enoylpimeloyl-[acp] methyl ester. 3-Hydroxypimeloyl-[acp] methyl ester <=> Enoylpimeloyl-[acp] methyl ester + H2O (R10121, EC 4.2.1.59). Catalysed by 3-hydroxyacyl-[acyl-carrier-protein] dehydratase: fabZ.
9. Enoylpimeloyl-[acp] methyl ester <=> Pimeloyl-[acyl-carrier protein] methyl ester. Enoylpimeloyl-[acp] methyl ester + NADPH + H+ <=> Pimeloyl-[acyl-carrier protein] methyl ester + NADP+ (R10122, EC 1.3.1.10). Catalysed by enoyl-[acyl-carrier protein] reductase I: fabI.
10. Pimeloyl-[acyl-carrier protein] methyl ester <=> Pimeloyl-[acyl-carrier protein]. Pimeloyl-[acyl-carrier protein] methyl ester + H2O <=> Pimeloyl-[acyl-carrier protein] + Methanol (R09725, EC 3.1.1.85). Catalysed by pimeloyl-[acyl-carrier protein] methyl ester esterase: FTW_0835.

## Deoxyribonucleotide biosynthesis, ADP/GDP/CDP/UDP => dATP/dGTP/dCTP/dUTP (module M00053, complete in this genome)
1. ADP <=> dADP. dADP + Thioredoxin disulfide + H2O <=> Thioredoxin + ADP (R02017, EC 1.17.4.1). Catalysed by ribonucleoside-diphosphate reductase alpha chain: nrdA (FTW_1008); ribonucleoside-diphosphate reductase beta chain: FTW_1010.
2. dADP <=> dATP. ATP + dADP <=> ADP + dATP (R01137, EC 2.7.4.6). Catalysed by nucleoside-diphosphate kinase: ndk (FTW_1707).
3. New starting compound: GDP <=> dGDP. dGDP + Thioredoxin disulfide + H2O <=> GDP + Thioredoxin (R02019, EC 1.17.4.1). Catalysed by ribonucleoside-diphosphate reductase alpha chain: nrdA; ribonucleoside-diphosphate reductase beta chain: FTW_1010.
4. dGDP <=> dGTP. ATP + dGDP <=> ADP + dGTP (R01857, EC 2.7.4.6). Catalysed by nucleoside-diphosphate kinase: ndk.
5. New starting compound: CDP <=> dCDP. dCDP + Thioredoxin disulfide + H2O <=> Thioredoxin + CDP (R02024, EC 1.17.4.1). Catalysed by ribonucleoside-diphosphate reductase alpha chain: nrdA; ribonucleoside-diphosphate reductase beta chain: FTW_1010.
6. dCDP <=> dCTP. ATP + dCDP <=> ADP + dCTP (R02326, EC 2.7.4.6). Catalysed by nucleoside-diphosphate kinase: ndk.
7. New starting compound: UDP <=> dUDP. dUDP + Thioredoxin disulfide + H2O <=> Thioredoxin + UDP (R02018, EC 1.17.4.1). Catalysed by ribonucleoside-diphosphate reductase alpha chain: nrdA; ribonucleoside-diphosphate reductase beta chain: FTW_1010.
8. dUDP <=> dUTP. ATP + dUDP <=> ADP + dUTP (R02331, EC 2.7.4.6). Catalysed by nucleoside-diphosphate kinase: ndk.

## Gluconeogenesis, oxaloacetate => fructose-6P (module M00003, complete in this genome)
1. Oxaloacetate <=> Phosphoenolpyruvate. ATP + Oxaloacetate <=> ADP + Phosphoenolpyruvate + CO2 (R00341, EC 4.1.1.49). Catalysed by phosphoenolpyruvate carboxykinase (ATP): pckA (FTW_1621).
2. Phosphoenolpyruvate <=> 2-Phospho-D-glycerate. 2-Phospho-D-glycerate <=> Phosphoenolpyruvate + H2O (R00658, EC 4.2.1.11). Catalysed by enolase 1/2/3: eno (FTW_1532).
3. 2-Phospho-D-glycerate <=> 3-Phospho-D-glycerate (R01518, EC 5.4.2.12). Catalysed by 2,3-bisphosphoglycerate-independent phosphoglycerate mutase: gpmI (FTW_1495).
4. 3-Phospho-D-glycerate <=> 3-Phospho-D-glyceroyl phosphate. ATP + 3-Phospho-D-glycerate <=> ADP + 3-Phospho-D-glyceroyl phosphate (R01512, EC 2.7.2.3). Catalysed by phosphoglycerate kinase: pgk (FTW_0524).
5. 3-Phospho-D-glyceroyl phosphate <=> D-Glyceraldehyde 3-phosphate. D-Glyceraldehyde 3-phosphate + Orthophosphate + NAD+ <=> 3-Phospho-D-glyceroyl phosphate + NADH + H+ (R01061, EC 1.2.1.12). Catalysed by glyceraldehyde 3-phosphate dehydrogenase (phosphorylating): gapA (FTW_0523).
6. D-Glyceraldehyde 3-phosphate <=> Glycerone phosphate (R01015, EC 5.3.1.1). Catalysed by triosephosphate isomerase (TIM): tpiA (FTW_0156).
7. Glycerone phosphate + D-Glyceraldehyde 3-phosphate <=> D-Fructose 1,6-bisphosphate. D-Fructose 1,6-bisphosphate <=> Glycerone phosphate + D-Glyceraldehyde 3-phosphate (R01068, EC 4.1.2.13). Catalysed by fructose-bisphosphate aldolase, class II: fba (FTW_0526).
8. D-Fructose 1,6-bisphosphate <=> D-Fructose 6-phosphate. D-Fructose 1,6-bisphosphate + H2O <=> D-Fructose 6-phosphate + Orthophosphate (R00762, EC 3.1.3.11). Catalysed by fructose-1,6-bisphosphatase II: glpX (FTW_0283).

## Shikimate pathway, phosphoenolpyruvate + erythrose-4P => chorismate (module M00022, complete in this genome)
1. Phosphoenolpyruvate + D-Erythrose 4-phosphate <=> 2-Dehydro-3-deoxy-D-arabino-heptonate 7-phosphate. Phosphoenolpyruvate + D-Erythrose 4-phosphate + H2O <=> 2-Dehydro-3-deoxy-D-arabino-heptonate 7-phosphate + Orthophosphate (R01826, EC 2.5.1.54). Catalysed by 3-deoxy-7-phosphoheptulonate synthase: aroG (FTW_0862).
2. 2-Dehydro-3-deoxy-D-arabino-heptonate 7-phosphate <=> 3-Dehydroquinate. 2-Dehydro-3-deoxy-D-arabino-heptonate 7-phosphate <=> 3-Dehydroquinate + Orthophosphate (R03083, EC 4.2.3.4). Catalysed by 3-dehydroquinate synthase: aroB (FTW_1193).
3. 3-Dehydroquinate <=> 3-Dehydroshikimate. 3-Dehydroquinate <=> 3-Dehydroshikimate + H2O (R03084, EC 4.2.1.10). Catalysed by 3-dehydroquinate dehydratase II: aroQ (FTW_1599).
4. 3-Dehydroshikimate <=> Shikimate. Shikimate + NADP+ <=> 3-Dehydroshikimate + NADPH + H+ (R02413, EC 1.1.1.25). Catalysed by shikimate dehydrogenase: FTW_1853.
5. Shikimate <=> Shikimate 3-phosphate. ATP + Shikimate <=> ADP + Shikimate 3-phosphate (R02412, EC 2.7.1.71). Catalysed by shikimate kinase: aroK (FTW_1194).
6. Shikimate 3-phosphate <=> 5-O-(1-Carboxyvinyl)-3-phosphoshikimate. Phosphoenolpyruvate + Shikimate 3-phosphate <=> Orthophosphate + 5-O-(1-Carboxyvinyl)-3-phosphoshikimate (R03460, EC 2.5.1.19). Catalysed by 3-phosphoshikimate 1-carboxyvinyltransferase: aroA (FTW_1141).
7. 5-O-(1-Carboxyvinyl)-3-phosphoshikimate <=> Chorismate. 5-O-(1-Carboxyvinyl)-3-phosphoshikimate <=> Chorismate + Orthophosphate (R01714, EC 4.2.3.5). Catalysed by chorismate synthase: aroC (FTW_1304).

## UDP-MurNAc biosynthesis, Fru-6P => UDP-MurNAc (module M00995, complete in this genome)
1. D-Fructose 6-phosphate <=> D-Glucosamine 6-phosphate. L-Glutamine + D-Fructose 6-phosphate <=> L-Glutamate + D-Glucosamine 6-phosphate (R00768, EC 2.6.1.16). Catalysed by glutamine---fructose-6-phosphate transaminase (isomerizing): FTW_1130, glmS (FTW_1686).
2. D-Glucosamine 6-phosphate <=> alpha-D-Glucosamine 1-phosphate. alpha-D-Glucosamine 1-phosphate <=> D-Glucosamine 6-phosphate (R02060, EC 5.4.2.10). Catalysed by phosphoglucosamine mutase: mrsA (FTW_0155).
3. alpha-D-Glucosamine 1-phosphate <=> N-Acetyl-alpha-D-glucosamine 1-phosphate. Acetyl-CoA + alpha-D-Glucosamine 1-phosphate <=> CoA + N-Acetyl-alpha-D-glucosamine 1-phosphate (R05332, EC 2.3.1.157). Catalysed by bifunctional UDP-N-acetylglucosamine pyrophosphorylase / glucosamine-1-phosphate N-acetyltransferase: glmU (FTW_1687).
4. N-Acetyl-alpha-D-glucosamine 1-phosphate <=> UDP-N-acetyl-alpha-D-glucosamine. UTP + N-Acetyl-alpha-D-glucosamine 1-phosphate <=> Diphosphate + UDP-N-acetyl-alpha-D-glucosamine (R00416, EC 2.7.7.23). Catalysed by bifunctional UDP-N-acetylglucosamine pyrophosphorylase / glucosamine-1-phosphate N-acetyltransferase: glmU.
5. UDP-N-acetyl-alpha-D-glucosamine <=> UDP-N-acetyl-3-(1-carboxyvinyl)-D-glucosamine. Phosphoenolpyruvate + UDP-N-acetyl-alpha-D-glucosamine <=> UDP-N-acetyl-3-(1-carboxyvinyl)-D-glucosamine + Orthophosphate (R00660, EC 2.5.1.7). Catalysed by UDP-N-acetylglucosamine 1-carboxyvinyltransferase: murA (FTW_0741).
6. UDP-N-acetyl-3-(1-carboxyvinyl)-D-glucosamine <=> UDP-N-acetylmuramate. UDP-N-acetylmuramate + NAD+ <=> UDP-N-acetyl-3-(1-carboxyvinyl)-D-glucosamine + NADH + H+ (R03191, EC 1.3.1.98). Catalysed by UDP-N-acetylmuramate dehydrogenase: murB (FTW_0742). Alternatively: UDP-N-acetylmuramate + NADP+ <=> UDP-N-acetyl-3-(1-carboxyvinyl)-D-glucosamine + NADPH + H+ (R03192, EC 1.3.1.98). Catalysed by UDP-N-acetylmuramate dehydrogenase: murB.

## Tryptophan biosynthesis, chorismate => tryptophan (module M00023, complete in this genome)
1. Chorismate <=> Anthranilate. Chorismate + Ammonia <=> Anthranilate + Pyruvate + H2O (R00985, EC 4.1.3.27). Catalysed by anthranilate synthase component I: trpE (FTW_2025); anthranilate synthase component II: FTW_0840, trpG (FTW_2024). Alternatively: Chorismate + L-Glutamine <=> Anthranilate + Pyruvate + L-Glutamate (R00986, EC 4.1.3.27). Catalysed by anthranilate synthase component I: trpE; anthranilate synthase component II: FTW_0840, trpG.
2. Anthranilate <=> N-(5-Phospho-D-ribosyl)anthranilate. N-(5-Phospho-D-ribosyl)anthranilate + Diphosphate <=> Anthranilate + 5-Phospho-alpha-D-ribose 1-diphosphate (R01073, EC 2.4.2.18). Catalysed by anthranilate phosphoribosyltransferase: trpD (FTW_2023).
3. N-(5-Phospho-D-ribosyl)anthranilate <=> 1-(2-Carboxyphenylamino)-1-deoxy-D-ribulose 5-phosphate (R03509, EC 5.3.1.24). Catalysed by indole-3-glycerol phosphate synthase / phosphoribosylanthranilate isomerase: trpCF (FTW_2017).
4. 1-(2-Carboxyphenylamino)-1-deoxy-D-ribulose 5-phosphate <=> Indoleglycerol phosphate. 1-(2-Carboxyphenylamino)-1-deoxy-D-ribulose 5-phosphate <=> Indoleglycerol phosphate + CO2 + H2O (R03508, EC 4.1.1.48). Catalysed by indole-3-glycerol phosphate synthase / phosphoribosylanthranilate isomerase: trpCF.
5. Indoleglycerol phosphate <=> L-Tryptophan. L-Serine + Indoleglycerol phosphate <=> L-Tryptophan + D-Glyceraldehyde 3-phosphate + H2O (R02722, EC 4.2.1.20). Catalysed by tryptophan synthase alpha chain: trpA (FTW_0013); tryptophan synthase beta chain: trpB (FTW_0012).

## Threonine biosynthesis, aspartate => homoserine => threonine (module M00018, complete in this genome)
1. L-Aspartate <=> 4-Phospho-L-aspartate. ATP + L-Aspartate <=> ADP + 4-Phospho-L-aspartate (R00480, EC 2.7.2.4). Catalysed by bifunctional aspartokinase / homoserine dehydrogenase 1: FTW_1648.
